Inorganic Ion Transport and Metabolism in Scardovia wiggsiae F0424
Subsystem of EMBL GEMs Scardovia wiggsiae F0424, a genome-scale metabolic model of Scardovia wiggsiae F0424. It holds 12 reactions and 6 genes.
The model file names no subsystems; reactions are grouped by the subsystem or pathway that their identifiers have in BiGG, VMH, KEGG or MetaCyc, so a group may be only a fragment of its pathway.

- Calcium [cytosol] + Sodium [periplasm] <-> Sodium [cytosol] + Calcium [periplasm]. Calcium / sodium antiporter (1:1), no gene assigned.
- H+ [cytosol] + 2 Chloride [periplasm] -> 2 Chloride [cytosol] + H+ [periplasm]. Chloride transport out via proton antiport (2:1) (periplasm), encoded by WP_007147221.1 or WP_007148011.1.
- H+ [periplasm] + Potassium [periplasm] -> H+ [cytosol] + Potassium [cytosol]. Potassium transport in via proton symport (periplasm), encoded by WP_007147824.1.
- ATP [cytosol] + H2O [cytosol] + Magnesium [periplasm] -> ADP [cytosol] + H+ [cytosol] + Magnesium [cytosol] + Phosphate [cytosol]. Magnesium (Mg+2) ABC transporter (ubtake, periplasm) (EC 3.6.3.2), encoded by WP_007147174.1.
- Sodium [cytosol] + 2 H+ [periplasm] -> 2 H+ [cytosol] + Sodium [periplasm]. Sodium proton antiporter (H:NA is 2) (periplasm), encoded by WP_007148186.1.
- Ammonium [periplasm] <-> Ammonium [cytosol]. Ammonia reversible transport (periplasm), spontaneous (no gene).
- O2 [periplasm] <-> O2 [cytosol]. O2 transport via diffusion (periplasm), spontaneous (no gene).
- ATP [cytosol] + H2O [cytosol] + Salmochelin-S4-Fe-III [periplasm] -> ADP [cytosol] + H+ [cytosol] + Phosphate [cytosol] + Salmochelin-S4-Fe-III [cytosol]. Salmochelin S4 Fe III transport via ABC system periplasm, no gene assigned.
- Reduced FMN + 2 Salmochelin-S4-Fe-III -> 2 Fe2+ + FMN + 2 H+ + 2 Salmochelin-S4 in the cytosol. Salmochelin S4 Fe III reduction Fe III unloading, no gene assigned.
- H+ [periplasm] + Salmochelin-S4 [periplasm] -> H+ [cytosol] + Salmochelin-S4 [extracellular space]. Salmochelin S4 transport secretion periplasm, no gene assigned.
- ATP [cytosol] + Co2+ [cytosol] + H2O [cytosol] -> ADP [cytosol] + H+ [cytosol] + Phosphate [cytosol] + Co2+ [periplasm]. Cobalt (Co+2) ABC transporter (periplasm), encoded by WP_007147748.1.
- Co2+ [periplasm] -> Co2+ [cytosol]. Cobalt transport in via permease (no H+), no gene assigned.

Genes: WP_007147221.1, WP_007148011.1, WP_007147748.1, WP_007147824.1, WP_007147174.1, WP_007148186.1